# Metabolic pathways - Piscirickettsia salmonis (part 1 of 5)
KEGG pathway psal01100
Organism: Piscirickettsia salmonis (Prokaryotes > Bacteria > other Gammaproteobacteria > Piscirickettsia)
Projected from a reference pathway through KEGG orthologs, so not all of it need apply to this organism.
Class: Pathway map

## Fatty acid biosynthesis, elongation (module M00083, complete in this genome)
1. Acetyl-[acyl-carrier protein] + Malonyl-[acyl-carrier protein] <=> Acetoacetyl-[acp]. Acetyl-[acyl-carrier protein] + Malonyl-[acyl-carrier protein] <=> Acetoacetyl-[acp] + CO2 + Acyl-carrier protein (R04355, EC 2.3.1.179). Catalysed by 3-oxoacyl-[acyl-carrier-protein] synthase II: PSLF89_3066.
2. Acetoacetyl-[acp] <=> (3R)-3-Hydroxybutanoyl-[acyl-carrier protein]. (3R)-3-Hydroxybutanoyl-[acyl-carrier protein] + NADP+ <=> Acetoacetyl-[acp] + NADPH + H+ (R04533, EC 1.1.1.100). Catalysed by 3-oxoacyl-[acyl-carrier protein] reductase: fabG (PSLF89_295), fabG (PSLF89_3068).
3. (3R)-3-Hydroxybutanoyl-[acyl-carrier protein] <=> But-2-enoyl-[acyl-carrier protein]. (3R)-3-Hydroxybutanoyl-[acyl-carrier protein] <=> But-2-enoyl-[acyl-carrier protein] + H2O (R04428, EC 4.2.1.59). Catalysed by 3-hydroxyacyl-[acyl-carrier-protein] dehydratase: PSLF89_1255.
4. But-2-enoyl-[acyl-carrier protein] <=> Butyryl-[acp]. Butyryl-[acp] + NAD+ <=> But-2-enoyl-[acyl-carrier protein] + NADH + H+ (R04429, EC 1.3.1.9). Catalysed by enoyl-[acyl-carrier protein] reductase I: PSLF89_37; enoyl-[acyl-carrier protein] reductase / trans-2-enoyl-CoA reductase (NAD+): PSLF89_2538. Alternatively: Butyryl-[acp] + NADP+ <=> But-2-enoyl-[acyl-carrier protein] + NADPH + H+ (R04430, EC 1.3.1.10). Catalysed by enoyl-[acyl-carrier protein] reductase I: PSLF89_37.
5. Butyryl-[acp] + Malonyl-[acyl-carrier protein] <=> 3-Oxohexanoyl-[acp]. Butyryl-[acp] + Malonyl-[acyl-carrier protein] <=> 3-Oxohexanoyl-[acp] + CO2 + Acyl-carrier protein (R04952, EC 2.3.1.179). Catalysed by 3-oxoacyl-[acyl-carrier-protein] synthase II: PSLF89_3066.
6. 3-Oxohexanoyl-[acp] <=> (3R)-3-Hydroxyhexanoyl-[acyl-carrier protein]. (3R)-3-Hydroxyhexanoyl-[acyl-carrier protein] + NADP+ <=> 3-Oxohexanoyl-[acp] + NADPH + H+ (R04953, EC 1.1.1.100). Catalysed by 3-oxoacyl-[acyl-carrier protein] reductase: fabG.
7. (3R)-3-Hydroxyhexanoyl-[acyl-carrier protein] <=> trans-Hex-2-enoyl-[acp]. (3R)-3-Hydroxyhexanoyl-[acyl-carrier protein] <=> trans-Hex-2-enoyl-[acp] + H2O (R04954, EC 4.2.1.59). Catalysed by 3-hydroxyacyl-[acyl-carrier-protein] dehydratase: PSLF89_1255.
8. trans-Hex-2-enoyl-[acp] <=> Hexanoyl-[acp]. Hexanoyl-[acp] + NAD+ <=> trans-Hex-2-enoyl-[acp] + NADH + H+ (R04955, EC 1.3.1.9). Catalysed by enoyl-[acyl-carrier protein] reductase I: PSLF89_37; enoyl-[acyl-carrier protein] reductase / trans-2-enoyl-CoA reductase (NAD+): PSLF89_2538. Alternatively: Hexanoyl-[acp] + NADP+ <=> trans-Hex-2-enoyl-[acp] + NADPH + H+ (R04956, EC 1.3.1.10). Catalysed by enoyl-[acyl-carrier protein] reductase I: PSLF89_37.
9. Hexanoyl-[acp] + Malonyl-[acyl-carrier protein] <=> 3-Oxooctanoyl-[acp]. Hexanoyl-[acp] + Malonyl-[acyl-carrier protein] <=> 3-Oxooctanoyl-[acp] + CO2 + Acyl-carrier protein (R04957, EC 2.3.1.179). Catalysed by 3-oxoacyl-[acyl-carrier-protein] synthase II: PSLF89_3066.
10. 3-Oxooctanoyl-[acp] <=> (3R)-3-Hydroxyoctanoyl-[acyl-carrier protein]. (3R)-3-Hydroxyoctanoyl-[acyl-carrier protein] + NADP+ <=> 3-Oxooctanoyl-[acp] + NADPH + H+ (R04536, EC 1.1.1.100). Catalysed by 3-oxoacyl-[acyl-carrier protein] reductase: fabG.
11. (3R)-3-Hydroxyoctanoyl-[acyl-carrier protein] <=> trans-Oct-2-enoyl-[acp]. (3R)-3-Hydroxyoctanoyl-[acyl-carrier protein] <=> trans-Oct-2-enoyl-[acp] + H2O (R04537, EC 4.2.1.59). Catalysed by 3-hydroxyacyl-[acyl-carrier-protein] dehydratase: PSLF89_1255.
12. trans-Oct-2-enoyl-[acp] <=> Octanoyl-[acp]. Octanoyl-[acp] + NAD+ <=> trans-Oct-2-enoyl-[acp] + NADH + H+ (R04958, EC 1.3.1.9). Catalysed by enoyl-[acyl-carrier protein] reductase I: PSLF89_37; enoyl-[acyl-carrier protein] reductase / trans-2-enoyl-CoA reductase (NAD+): PSLF89_2538. Alternatively: Octanoyl-[acp] + NADP+ <=> trans-Oct-2-enoyl-[acp] + NADPH + H+ (R04959, EC 1.3.1.10). Catalysed by enoyl-[acyl-carrier protein] reductase I: PSLF89_37.
13. Octanoyl-[acp] + Malonyl-[acyl-carrier protein] <=> 3-Oxodecanoyl-[acp]. Octanoyl-[acp] + Malonyl-[acyl-carrier protein] <=> 3-Oxodecanoyl-[acp] + CO2 + Acyl-carrier protein (R04960, EC 2.3.1.179). Catalysed by 3-oxoacyl-[acyl-carrier-protein] synthase II: PSLF89_3066.
14. 3-Oxodecanoyl-[acp] <=> (3R)-3-Hydroxydecanoyl-[acyl-carrier protein]. (3R)-3-Hydroxydecanoyl-[acyl-carrier protein] + NADP+ <=> 3-Oxodecanoyl-[acp] + NADPH (R04534, EC 1.1.1.100). Catalysed by 3-oxoacyl-[acyl-carrier protein] reductase: fabG.
15. (3R)-3-Hydroxydecanoyl-[acyl-carrier protein] <=> trans-Dec-2-enoyl-[acp]. (3R)-3-Hydroxydecanoyl-[acyl-carrier protein] <=> trans-Dec-2-enoyl-[acp] + H2O (R04535, EC 4.2.1.59). Catalysed by 3-hydroxyacyl-[acyl-carrier-protein] dehydratase: PSLF89_1255.
16. trans-Dec-2-enoyl-[acp] <=> Decanoyl-[acp]. Decanoyl-[acp] + NAD+ <=> trans-Dec-2-enoyl-[acp] + NADH + H+ (R04961, EC 1.3.1.9). Catalysed by enoyl-[acyl-carrier protein] reductase I: PSLF89_37; enoyl-[acyl-carrier protein] reductase / trans-2-enoyl-CoA reductase (NAD+): PSLF89_2538. Alternatively: Decanoyl-[acp] + NADP+ <=> trans-Dec-2-enoyl-[acp] + NADPH + H+ (R04962, EC 1.3.1.10). Catalysed by enoyl-[acyl-carrier protein] reductase I: PSLF89_37.
17. Decanoyl-[acp] + Malonyl-[acyl-carrier protein] <=> 3-Oxododecanoyl-[acp]. Decanoyl-[acp] + Malonyl-[acyl-carrier protein] <=> 3-Oxododecanoyl-[acp] + CO2 + Acyl-carrier protein (R04963, EC 2.3.1.179). Catalysed by 3-oxoacyl-[acyl-carrier-protein] synthase II: PSLF89_3066.
18. 3-Oxododecanoyl-[acp] <=> (3R)-3-Hydroxydodecanoyl-[acyl-carrier protein]. (3R)-3-Hydroxydodecanoyl-[acyl-carrier protein] + NADP+ <=> 3-Oxododecanoyl-[acp] + NADPH + H+ (R04964, EC 1.1.1.100). Catalysed by 3-oxoacyl-[acyl-carrier protein] reductase: fabG.
19. (3R)-3-Hydroxydodecanoyl-[acyl-carrier protein] <=> trans-Dodec-2-enoyl-[acp]. (3R)-3-Hydroxydodecanoyl-[acyl-carrier protein] <=> trans-Dodec-2-enoyl-[acp] + H2O (R04965, EC 4.2.1.59). Catalysed by 3-hydroxyacyl-[acyl-carrier-protein] dehydratase: PSLF89_1255.
20. trans-Dodec-2-enoyl-[acp] <=> Dodecanoyl-[acyl-carrier protein]. Dodecanoyl-[acyl-carrier protein] + NAD+ <=> trans-Dodec-2-enoyl-[acp] + NADH + H+ (R04724, EC 1.3.1.9). Catalysed by enoyl-[acyl-carrier protein] reductase I: PSLF89_37; enoyl-[acyl-carrier protein] reductase / trans-2-enoyl-CoA reductase (NAD+): PSLF89_2538. Alternatively: Dodecanoyl-[acyl-carrier protein] + NADP+ <=> trans-Dodec-2-enoyl-[acp] + NADPH + H+ (R04725, EC 1.3.1.10). Catalysed by enoyl-[acyl-carrier protein] reductase I: PSLF89_37.
21. Dodecanoyl-[acyl-carrier protein] + Malonyl-[acyl-carrier protein] <=> 3-Oxotetradecanoyl-[acp]. Dodecanoyl-[acyl-carrier protein] + Malonyl-[acyl-carrier protein] <=> 3-Oxotetradecanoyl-[acp] + CO2 + Acyl-carrier protein (R04726, EC 2.3.1.179). Catalysed by 3-oxoacyl-[acyl-carrier-protein] synthase II: PSLF89_3066.
22. 3-Oxotetradecanoyl-[acp] <=> (3R)-3-Hydroxytetradecanoyl-[acyl-carrier protein]. (3R)-3-Hydroxytetradecanoyl-[acyl-carrier protein] + NADP+ <=> 3-Oxotetradecanoyl-[acp] + NADPH + H+ (R04566, EC 1.1.1.100). Catalysed by 3-oxoacyl-[acyl-carrier protein] reductase: fabG.
23. (3R)-3-Hydroxytetradecanoyl-[acyl-carrier protein] <=> trans-Tetradec-2-enoyl-[acp]. (3R)-3-Hydroxytetradecanoyl-[acyl-carrier protein] <=> trans-Tetradec-2-enoyl-[acp] + H2O (R04568, EC 4.2.1.59). Catalysed by 3-hydroxyacyl-[acyl-carrier-protein] dehydratase: PSLF89_1255.
24. trans-Tetradec-2-enoyl-[acp] <=> Tetradecanoyl-[acp]. Tetradecanoyl-[acp] + NAD+ <=> trans-Tetradec-2-enoyl-[acp] + NADH + H+ (R04966, EC 1.3.1.9). Catalysed by enoyl-[acyl-carrier protein] reductase I: PSLF89_37; enoyl-[acyl-carrier protein] reductase / trans-2-enoyl-CoA reductase (NAD+): PSLF89_2538. Alternatively: Tetradecanoyl-[acp] + NADP+ <=> trans-Tetradec-2-enoyl-[acp] + NADPH + H+ (R04967, EC 1.3.1.10). Catalysed by enoyl-[acyl-carrier protein] reductase I: PSLF89_37.
25. Tetradecanoyl-[acp] + Malonyl-[acyl-carrier protein] <=> 3-Oxohexadecanoyl-[acp]. Tetradecanoyl-[acp] + Malonyl-[acyl-carrier protein] <=> 3-Oxohexadecanoyl-[acp] + CO2 + Acyl-carrier protein (R04968, EC 2.3.1.179). Catalysed by 3-oxoacyl-[acyl-carrier-protein] synthase II: PSLF89_3066.
26. 3-Oxohexadecanoyl-[acp] <=> (3R)-3-Hydroxypalmitoyl-[acyl-carrier protein]. (3R)-3-Hydroxypalmitoyl-[acyl-carrier protein] + NADP+ <=> 3-Oxohexadecanoyl-[acp] + NADPH + H+ (R04543, EC 1.1.1.100). Catalysed by 3-oxoacyl-[acyl-carrier protein] reductase: fabG.
27. (3R)-3-Hydroxypalmitoyl-[acyl-carrier protein] <=> trans-Hexadec-2-enoyl-[acp]. (3R)-3-Hydroxypalmitoyl-[acyl-carrier protein] <=> trans-Hexadec-2-enoyl-[acp] + H2O (R04544, EC 4.2.1.59). Catalysed by 3-hydroxyacyl-[acyl-carrier-protein] dehydratase: PSLF89_1255.
28. trans-Hexadec-2-enoyl-[acp] <=> Hexadecanoyl-[acp]. Hexadecanoyl-[acp] + NAD+ <=> trans-Hexadec-2-enoyl-[acp] + NADH + H+ (R04969, EC 1.3.1.9). Catalysed by enoyl-[acyl-carrier protein] reductase I: PSLF89_37; enoyl-[acyl-carrier protein] reductase / trans-2-enoyl-CoA reductase (NAD+): PSLF89_2538. Alternatively: Hexadecanoyl-[acp] + NADP+ <=> trans-Hexadec-2-enoyl-[acp] + NADPH + H+ (R04970, EC 1.3.1.10). Catalysed by enoyl-[acyl-carrier protein] reductase I: PSLF89_37.

## De novo purine biosynthesis, PRPP + glutamine => IMP (module M00048, complete in this genome)
1. 5-Phospho-alpha-D-ribose 1-diphosphate + L-Glutamine <=> 5-Phosphoribosylamine. 5-Phosphoribosylamine + Diphosphate + L-Glutamate <=> L-Glutamine + 5-Phospho-alpha-D-ribose 1-diphosphate + H2O (R01072, EC 2.4.2.14). Catalysed by amidophosphoribosyltransferase: PSLF89_1952.
2. 5-Phosphoribosylamine <=> 5'-Phosphoribosylglycinamide. ATP + 5-Phosphoribosylamine + Glycine <=> ADP + Orthophosphate + 5'-Phosphoribosylglycinamide (R04144, EC 6.3.4.13). Catalysed by phosphoribosylamine---glycine ligase: PSLF89_3176.
3. 5'-Phosphoribosylglycinamide <=> 5'-Phosphoribosyl-N-formylglycinamide. 10-Formyltetrahydrofolate + 5'-Phosphoribosylglycinamide <=> Tetrahydrofolate + 5'-Phosphoribosyl-N-formylglycinamide (R04325, EC 2.1.2.2). Catalysed by phosphoribosylglycinamide formyltransferase 1: purN (PSLF89_2967). Alternatively: Formate + ATP + 5'-Phosphoribosylglycinamide <=> ADP + Orthophosphate + 5'-Phosphoribosyl-N-formylglycinamide (R06974, EC 6.3.1.21). Catalysed by phosphoribosylglycinamide formyltransferase 2: purT (PSLF89_1946).
4. 5'-Phosphoribosyl-N-formylglycinamide <=> 2-(Formamido)-N1-(5'-phosphoribosyl)acetamidine. ATP + 5'-Phosphoribosyl-N-formylglycinamide + L-Glutamine + H2O <=> ADP + Orthophosphate + 2-(Formamido)-N1-(5'-phosphoribosyl)acetamidine + L-Glutamate (R04463, EC 6.3.5.3). Catalysed by phosphoribosylformylglycinamidine synthase: PSLF89_1303.
5. 2-(Formamido)-N1-(5'-phosphoribosyl)acetamidine <=> Aminoimidazole ribotide. ATP + 2-(Formamido)-N1-(5'-phosphoribosyl)acetamidine <=> ADP + Orthophosphate + Aminoimidazole ribotide (R04208, EC 6.3.3.1). Catalysed by phosphoribosylformylglycinamidine cyclo-ligase: PSLF89_2968.
6. Aminoimidazole ribotide <=> 5-Carboxyamino-1-(5-phospho-D-ribosyl)imidazole. ATP + Aminoimidazole ribotide + HCO3- <=> ADP + Orthophosphate + 5-Carboxyamino-1-(5-phospho-D-ribosyl)imidazole (R07404, EC 6.3.4.18). Catalysed by 5-(carboxyamino)imidazole ribonucleotide synthase: PSLF89_3319.
7. 5-Carboxyamino-1-(5-phospho-D-ribosyl)imidazole <=> 1-(5-Phospho-D-ribosyl)-5-amino-4-imidazolecarboxylate (R07405, EC 5.4.99.18). Catalysed by 5-(carboxyamino)imidazole ribonucleotide mutase: PSLF89_3320.
8. 1-(5-Phospho-D-ribosyl)-5-amino-4-imidazolecarboxylate <=> 1-(5'-Phosphoribosyl)-5-amino-4-(N-succinocarboxamide)-imidazole. ATP + 1-(5-Phospho-D-ribosyl)-5-amino-4-imidazolecarboxylate + L-Aspartate <=> ADP + Orthophosphate + 1-(5'-Phosphoribosyl)-5-amino-4-(N-succinocarboxamide)-imidazole (R04591, EC 6.3.2.6). Catalysed by phosphoribosylaminoimidazole-succinocarboxamide synthase: PSLF89_1863.
9. 1-(5'-Phosphoribosyl)-5-amino-4-(N-succinocarboxamide)-imidazole <=> 1-(5'-Phosphoribosyl)-5-amino-4-imidazolecarboxamide. 1-(5'-Phosphoribosyl)-5-amino-4-(N-succinocarboxamide)-imidazole <=> Fumarate + 1-(5'-Phosphoribosyl)-5-amino-4-imidazolecarboxamide (R04559, EC 4.3.2.2). Catalysed by adenylosuccinate lyase: PSLF89_593.
10. 1-(5'-Phosphoribosyl)-5-amino-4-imidazolecarboxamide <=> 1-(5'-Phosphoribosyl)-5-formamido-4-imidazolecarboxamide. 10-Formyltetrahydrofolate + 1-(5'-Phosphoribosyl)-5-amino-4-imidazolecarboxamide <=> Tetrahydrofolate + 1-(5'-Phosphoribosyl)-5-formamido-4-imidazolecarboxamide (R04560, EC 2.1.2.3). Catalysed by phosphoribosylaminoimidazolecarboxamide formyltransferase / IMP cyclohydrolase: purH (PSLF89_3177).
11. 1-(5'-Phosphoribosyl)-5-formamido-4-imidazolecarboxamide <=> IMP. IMP + H2O <=> 1-(5'-Phosphoribosyl)-5-formamido-4-imidazolecarboxamide (R01127, EC 3.5.4.10). Catalysed by phosphoribosylaminoimidazolecarboxamide formyltransferase / IMP cyclohydrolase: purH.

## Citrate cycle (TCA cycle, Krebs cycle) (module M00009, complete in this genome)
1. Acetyl-CoA + Oxaloacetate <=> Citrate. Citrate + CoA <=> Acetyl-CoA + H2O + Oxaloacetate (R00351, EC 2.3.3.1). Catalysed by citrate synthase: gltA (PSLF89_893).
2. Citrate <=> Isocitrate. Citrate <=> cis-Aconitate + H2O (R01325, EC 4.2.1.3). Catalysed by aconitate hydratase: PSLF89_601. Then: Isocitrate <=> cis-Aconitate + H2O (R01900, EC 4.2.1.3). Catalysed by aconitate hydratase: PSLF89_601. Alternatively: Citrate <=> Isocitrate (R01324, EC 4.2.1.3). Catalysed by aconitate hydratase: PSLF89_601.
3. Isocitrate <=> 2-Oxoglutarate. Isocitrate + NADP+ <=> Oxalosuccinate + NADPH + H+ (R01899, EC 1.1.1.42). Catalysed by isocitrate dehydrogenase: PSLF89_2677. Then: Oxalosuccinate <=> 2-Oxoglutarate + CO2 (R00268, EC 1.1.1.42). Catalysed by isocitrate dehydrogenase: PSLF89_2677. Alternatively: Isocitrate + NADP+ <=> 2-Oxoglutarate + CO2 + NADPH + H+ (R00267, EC 1.1.1.42). Catalysed by isocitrate dehydrogenase: PSLF89_2677.
4. 2-Oxoglutarate + Enzyme N6-(lipoyl)lysine => [Dihydrolipoyllysine-residue succinyltransferase] S-succinyldihydrolipoyllysine. 2-Oxoglutarate + Thiamin diphosphate <=> 3-Carboxy-1-hydroxypropyl-ThPP + CO2 (R00621, EC 1.2.4.2). Catalysed by 2-oxoglutarate dehydrogenase E1 component: sucA (PSLF89_898). Then: 3-Carboxy-1-hydroxypropyl-ThPP + Enzyme N6-(lipoyl)lysine <=> [Dihydrolipoyllysine-residue succinyltransferase] S-succinyldihydrolipoyllysine + Thiamin diphosphate (R03316, EC 1.2.4.2). Catalysed by 2-oxoglutarate dehydrogenase E1 component: sucA. Alternatively: 2-Oxoglutarate + Enzyme N6-(lipoyl)lysine <=> [Dihydrolipoyllysine-residue succinyltransferase] S-succinyldihydrolipoyllysine + CO2 (R01700, EC 1.2.4.2). Catalysed by 2-oxoglutarate dehydrogenase E1 component: sucA.
5. [Dihydrolipoyllysine-residue succinyltransferase] S-succinyldihydrolipoyllysine => Succinyl-CoA + Enzyme N6-(dihydrolipoyl)lysine. Succinyl-CoA + Enzyme N6-(dihydrolipoyl)lysine <=> CoA + [Dihydrolipoyllysine-residue succinyltransferase] S-succinyldihydrolipoyllysine (R02570, EC 2.3.1.61). Catalysed by 2-oxoglutarate dehydrogenase E2 component (dihydrolipoamide succinyltransferase): PSLF89_899.
6. Enzyme N6-(dihydrolipoyl)lysine <=> Enzyme N6-(lipoyl)lysine. Enzyme N6-(dihydrolipoyl)lysine + NAD+ <=> Enzyme N6-(lipoyl)lysine + NADH + H+ (R07618, EC 1.8.1.4). Catalysed by dihydrolipoyl dehydrogenase: PSLF89_2098, PSLF89_3188.
7. Succinyl-CoA <=> Succinate. ATP + Succinate + CoA <=> ADP + Orthophosphate + Succinyl-CoA (R00405, EC 6.2.1.5). Catalysed by succinyl-CoA synthetase alpha subunit: PSLF89_901; succinyl-CoA synthetase beta subunit: sucC (PSLF89_900).
8. Succinate <=> Fumarate. Quinone + Succinate <=> Hydroquinone + Fumarate (R02164, EC 1.3.5.1). Catalysed by succinate dehydrogenase flavoprotein subunit: sdhA (PSLF89_896); succinate dehydrogenase iron-sulfur subunit: sdhB (PSLF89_897); succinate dehydrogenase cytochrome b subunit: PSLF89_894; succinate dehydrogenase membrane anchor subunit: PSLF89_895.
9. Fumarate <=> (S)-Malate. (S)-Malate <=> Fumarate + H2O (R01082, EC 4.2.1.2). Catalysed by fumarate hydratase, class II: fumC (PSLF89_540).
10. (S)-Malate <=> Oxaloacetate. (S)-Malate + NAD+ <=> Oxaloacetate + NADH + H+ (R00342, EC 1.1.1.37). Catalysed by malate dehydrogenase: PSLF89_1417.

## Glycolysis (Embden-Meyerhof pathway), glucose => pyruvate (module M00001, complete in this genome)
1. alpha-D-Glucose <=> alpha-D-Glucose 6-phosphate. ATP + alpha-D-Glucose <=> ADP + alpha-D-Glucose 6-phosphate (R01786, EC 2.7.1.2). Catalysed by glucokinase: PSLF89_879.
2. alpha-D-Glucose 6-phosphate <=> D-Fructose 6-phosphate (R13199, EC 5.3.1.9). Catalysed by glucose-6-phosphate isomerase: PSLF89_1160.
3. D-Fructose 6-phosphate <=> D-Fructose 1,6-bisphosphate. ATP + D-Fructose 6-phosphate <=> ADP + D-Fructose 1,6-bisphosphate (R00756, EC 2.7.1.11). Catalysed by ATP-dependent phosphofructokinase / diphosphate-dependent phosphofructokinase: PSLF89_1090.
4. D-Fructose 1,6-bisphosphate <=> Glycerone phosphate + D-Glyceraldehyde 3-phosphate (R01068, EC 4.1.2.13). Catalysed by fructose-bisphosphate aldolase, class II: PSLF89_1028.
5. Glycerone phosphate <=> D-Glyceraldehyde 3-phosphate. D-Glyceraldehyde 3-phosphate <=> Glycerone phosphate (R01015, EC 5.3.1.1). Catalysed by triosephosphate isomerase (TIM): PSLF89_253.
6. D-Glyceraldehyde 3-phosphate <=> 3-Phospho-D-glyceroyl phosphate. D-Glyceraldehyde 3-phosphate + Orthophosphate + NAD+ <=> 3-Phospho-D-glyceroyl phosphate + NADH + H+ (R01061, EC 1.2.1.12). Catalysed by glyceraldehyde 3-phosphate dehydrogenase (phosphorylating): gapA (PSLF89_1025).
7. 3-Phospho-D-glyceroyl phosphate <=> 3-Phospho-D-glycerate. ATP + 3-Phospho-D-glycerate <=> ADP + 3-Phospho-D-glyceroyl phosphate (R01512, EC 2.7.2.3). Catalysed by phosphoglycerate kinase: PSLF89_1026.
8. 3-Phospho-D-glycerate <=> 2-Phospho-D-glycerate. 2-Phospho-D-glycerate <=> 3-Phospho-D-glycerate (R01518, EC 5.4.2.12). Catalysed by 2,3-bisphosphoglycerate-independent phosphoglycerate mutase: PSLF89_45.
9. 2-Phospho-D-glycerate <=> Phosphoenolpyruvate. 2-Phospho-D-glycerate <=> Phosphoenolpyruvate + H2O (R00658, EC 4.2.1.11). Catalysed by enolase 1/2/3: eno (PSLF89_2045).
10. Phosphoenolpyruvate <=> Pyruvate. ATP + Pyruvate <=> ADP + Phosphoenolpyruvate (R00200, EC 2.7.1.40). Catalysed by pyruvate kinase: PSLF89_1027.

## Heme biosynthesis, plants and bacteria, glutamate => heme (module M00121, complete in this genome)
1. L-Glutamate <=> L-Glutamyl-tRNA(Glu). tRNA(Glu) + L-Glutamate + ATP <=> L-Glutamyl-tRNA(Glu) + Diphosphate + AMP (R05578, EC 6.1.1.17, 6.1.1.24). Catalysed by glutamyl-tRNA synthetase: PSLF89_1600; nondiscriminating glutamyl-tRNA synthetase: PSLF89_2346.
2. L-Glutamyl-tRNA(Glu) <=> (S)-4-Amino-5-oxopentanoate. L-Glutamyl-tRNA(Glu) + NADPH + H+ <=> (S)-4-Amino-5-oxopentanoate + tRNA(Glu) + NADP+ (R04109, EC 1.2.1.70). Catalysed by glutamyl-tRNA reductase: PSLF89_3001.
3. (S)-4-Amino-5-oxopentanoate <=> 5-Aminolevulinate. 5-Aminolevulinate <=> (S)-4-Amino-5-oxopentanoate (R02272, EC 5.4.3.8). Catalysed by glutamate-1-semialdehyde 2,1-aminomutase: PSLF89_782.
4. 5-Aminolevulinate <=> Porphobilinogen. 2 5-Aminolevulinate <=> Porphobilinogen + 2 H2O (R00036, EC 4.2.1.24). Catalysed by porphobilinogen synthase: PSLF89_181.
5. Porphobilinogen <=> Hydroxymethylbilane. 4 Porphobilinogen + H2O <=> Hydroxymethylbilane + 4 Ammonia (R00084, EC 2.5.1.61). Catalysed by hydroxymethylbilane synthase: PSLF89_3269.
6. Hydroxymethylbilane <=> Uroporphyrinogen III. Hydroxymethylbilane <=> Uroporphyrinogen III + H2O (R03165, EC 4.2.1.75). Catalysed by uroporphyrinogen-III synthase: PSLF89_3268.
7. Uroporphyrinogen III <=> Coproporphyrinogen III. Uroporphyrinogen III <=> Coproporphyrinogen III + 4 CO2 (R03197, EC 4.1.1.37). Catalysed by uroporphyrinogen decarboxylase: hemE (PSLF89_3305).
8. Coproporphyrinogen III <=> Protoporphyrinogen IX. Coproporphyrinogen III + Oxygen <=> Protoporphyrinogen IX + 2 CO2 + 2 H2O (R03220, EC 1.3.3.3). Catalysed by coproporphyrinogen III oxidase: PSLF89_63.
9. Protoporphyrinogen IX <=> Protoporphyrin. Protoporphyrinogen IX + 3 Acceptor <=> Protoporphyrin + 3 Reduced acceptor (R12605, EC 1.3.99.-). Catalysed by protoporphyrinogen IX oxidase: PSLF89_785.
10. Protoporphyrin <=> Heme. Protoporphyrin + Fe2+ <=> Heme + 2 H+ (R00310, EC 4.98.1.1). Catalysed by protoporphyrin/coproporphyrin ferrochelatase: PSLF89_2213.

## Pimeloyl-ACP biosynthesis, BioC-BioH pathway, malonyl-ACP => pimeloyl-ACP (module M00572, complete in this genome)
1. Malonyl-[acyl-carrier protein] <=> Malonyl-[acp] methyl ester. S-Adenosyl-L-methionine + Malonyl-[acyl-carrier protein] <=> S-Adenosyl-L-homocysteine + Malonyl-[acp] methyl ester (R09543, EC 2.1.1.197). Catalysed by malonyl-CoA O-methyltransferase: PSLF89_480.
2. Malonyl-[acp] methyl ester <=> 3-Ketoglutaryl-[acp] methyl ester. Malonyl-[acp] methyl ester + Malonyl-[acyl-carrier protein] <=> 3-Ketoglutaryl-[acp] methyl ester + CO2 + Acyl-carrier protein (R10115, EC 2.3.1.179). Catalysed by 3-oxoacyl-[acyl-carrier-protein] synthase II: PSLF89_3066.
3. 3-Ketoglutaryl-[acp] methyl ester <=> 3-Hydroxyglutaryl-[acp] methyl ester. 3-Ketoglutaryl-[acp] methyl ester + NADPH + H+ <=> 3-Hydroxyglutaryl-[acp] methyl ester + NADP+ (R10116, EC 1.1.1.100). Catalysed by 3-oxoacyl-[acyl-carrier protein] reductase: fabG.
4. 3-Hydroxyglutaryl-[acp] methyl ester <=> Enoylglutaryl-[acp] methyl ester. 3-Hydroxyglutaryl-[acp] methyl ester <=> Enoylglutaryl-[acp] methyl ester + H2O (R10117, EC 4.2.1.59). Catalysed by 3-hydroxyacyl-[acyl-carrier-protein] dehydratase: PSLF89_1255.
5. Enoylglutaryl-[acp] methyl ester <=> Glutaryl-[acp] methyl ester. Enoylglutaryl-[acp] methyl ester + NADPH + H+ <=> Glutaryl-[acp] methyl ester + NADP+ (R10118, EC 1.3.1.10). Catalysed by enoyl-[acyl-carrier protein] reductase I: PSLF89_37.
6. Glutaryl-[acp] methyl ester <=> 3-Ketopimeloyl-[acp] methyl ester. Glutaryl-[acp] methyl ester + Malonyl-[acyl-carrier protein] <=> 3-Ketopimeloyl-[acp] methyl ester + CO2 + Acyl-carrier protein (R10119, EC 2.3.1.179). Catalysed by 3-oxoacyl-[acyl-carrier-protein] synthase II: PSLF89_3066.
7. 3-Ketopimeloyl-[acp] methyl ester <=> 3-Hydroxypimeloyl-[acp] methyl ester. 3-Ketopimeloyl-[acp] methyl ester + NADPH + H+ <=> 3-Hydroxypimeloyl-[acp] methyl ester + NADP+ (R10120, EC 1.1.1.100). Catalysed by 3-oxoacyl-[acyl-carrier protein] reductase: fabG.
8. 3-Hydroxypimeloyl-[acp] methyl ester <=> Enoylpimeloyl-[acp] methyl ester. 3-Hydroxypimeloyl-[acp] methyl ester <=> Enoylpimeloyl-[acp] methyl ester + H2O (R10121, EC 4.2.1.59). Catalysed by 3-hydroxyacyl-[acyl-carrier-protein] dehydratase: PSLF89_1255.
9. Enoylpimeloyl-[acp] methyl ester <=> Pimeloyl-[acyl-carrier protein] methyl ester. Enoylpimeloyl-[acp] methyl ester + NADPH + H+ <=> Pimeloyl-[acyl-carrier protein] methyl ester + NADP+ (R10122, EC 1.3.1.10). Catalysed by enoyl-[acyl-carrier protein] reductase I: PSLF89_37.
10. Pimeloyl-[acyl-carrier protein] methyl ester <=> Pimeloyl-[acyl-carrier protein]. Pimeloyl-[acyl-carrier protein] methyl ester + H2O <=> Pimeloyl-[acyl-carrier protein] + Methanol (R09725, EC 3.1.1.85). Catalysed by pimeloyl-[acyl-carrier protein] methyl ester esterase: PSLF89_479.

## Ubiquinone biosynthesis, prokaryotes, chorismate (+ polyprenyl-PP) => ubiquinol (module M00117, complete in this genome)
1. Chorismate <=> 4-Hydroxybenzoate. 4-Hydroxybenzoate + Pyruvate <=> Chorismate (R01302, EC 4.1.3.40). Catalysed by chorismate lyase: PSLF89_3037.
2. 4-Hydroxybenzoate + all-trans-Polyprenyl diphosphate <=> 4-Hydroxy-3-polyprenylbenzoate. all-trans-Polyprenyl diphosphate + 4-Hydroxybenzoate <=> 4-Hydroxy-3-polyprenylbenzoate + Diphosphate (R05000, EC 2.5.1.39). Catalysed by 4-hydroxybenzoate polyprenyltransferase: ubiA (PSLF89_3036).
3. 4-Hydroxy-3-polyprenylbenzoate <=> 2-Polyprenylphenol. 2-Polyprenylphenol + CO2 <=> 4-Hydroxy-3-polyprenylbenzoate (R04985, EC 4.1.1.98). Catalysed by 4-hydroxy-3-polyprenylbenzoate decarboxylase: PSLF89_1201; flavin prenyltransferase: PSLF89_1093.
4. 2-Polyprenylphenol <=> 2-Polyprenyl-6-hydroxyphenol. 2-Polyprenylphenol + NADPH + H+ + Oxygen <=> 2-Polyprenyl-6-hydroxyphenol + NADP+ + H2O (R08768, EC 1.14.13.240). Catalysed by 2-polyprenylphenol 6-hydroxylase: PSLF89_441.
5. 2-Polyprenyl-6-hydroxyphenol <=> 2-Polyprenyl-6-methoxyphenol. 2-Polyprenyl-6-hydroxyphenol + S-Adenosyl-L-methionine <=> 2-Polyprenyl-6-methoxyphenol + S-Adenosyl-L-homocysteine (R08769, EC 2.1.1.222). Catalysed by 2-polyprenyl-6-hydroxyphenyl methylase / 3-demethylubiquinone-9 3-methyltransferase: PSLF89_2899.
6. 2-Polyprenyl-6-methoxyphenol <=> 2-Methoxy-6-all-trans-polyprenyl-1,4-benzoquinol. 2-Polyprenyl-6-methoxyphenol + Oxygen <=> 2-Methoxy-6-all-trans-polyprenyl-1,4-benzoquinol + H2O (R12658, EC 1.14.13.-). Catalysed by 2-octaprenyl-6-methoxyphenol hydroxylase: PSLF89_440.
7. 2-Methoxy-6-all-trans-polyprenyl-1,4-benzoquinol <=> 5-Methoxy-2-methyl-3-(all-trans-polyprenyl)benzene-1,4-diol. S-Adenosyl-L-methionine + 2-Methoxy-6-all-trans-polyprenyl-1,4-benzoquinol <=> S-Adenosyl-L-homocysteine + 5-Methoxy-2-methyl-3-(all-trans-polyprenyl)benzene-1,4-diol (R09737, EC 2.1.1.201). Catalysed by demethylmenaquinone methyltransferase / 2-methoxy-6-polyprenyl-1,4-benzoquinol methylase: ubiE (PSLF89_398).
8. 5-Methoxy-2-methyl-3-(all-trans-polyprenyl)benzene-1,4-diol <=> 3-Demethylubiquinol. 5-Methoxy-2-methyl-3-(all-trans-polyprenyl)benzene-1,4-diol + Reduced acceptor + Oxygen <=> 3-Demethylubiquinol + Acceptor + H2O (R12067, EC 1.14.99.60). Catalysed by 3-demethoxyubiquinol 3-hydroxylase: PSLF89_3099.
9. 3-Demethylubiquinol <=> Ubiquinol. S-Adenosyl-L-methionine + 3-Demethylubiquinol <=> S-Adenosyl-L-homocysteine + Ubiquinol (R12657, EC 2.1.1.64). Catalysed by 2-polyprenyl-6-hydroxyphenyl methylase / 3-demethylubiquinone-9 3-methyltransferase: PSLF89_2899.

## Deoxyribonucleotide biosynthesis, ADP/GDP/CDP/UDP => dATP/dGTP/dCTP/dUTP (module M00053, complete in this genome)
1. ADP <=> dADP. dADP + Thioredoxin disulfide + H2O <=> Thioredoxin + ADP (R02017, EC 1.17.4.1). Catalysed by ribonucleoside-diphosphate reductase alpha chain: PSLF89_451; ribonucleoside-diphosphate reductase beta chain: PSLF89_450.
2. dADP <=> dATP. ATP + dADP <=> ADP + dATP (R01137, EC 2.7.4.6). Catalysed by nucleoside-diphosphate kinase: PSLF89_1570.
3. New starting compound: GDP <=> dGDP. dGDP + Thioredoxin disulfide + H2O <=> GDP + Thioredoxin (R02019, EC 1.17.4.1). Catalysed by ribonucleoside-diphosphate reductase alpha chain: PSLF89_451; ribonucleoside-diphosphate reductase beta chain: PSLF89_450.
4. dGDP <=> dGTP. ATP + dGDP <=> ADP + dGTP (R01857, EC 2.7.4.6). Catalysed by nucleoside-diphosphate kinase: PSLF89_1570.
5. New starting compound: CDP <=> dCDP. dCDP + Thioredoxin disulfide + H2O <=> Thioredoxin + CDP (R02024, EC 1.17.4.1). Catalysed by ribonucleoside-diphosphate reductase alpha chain: PSLF89_451; ribonucleoside-diphosphate reductase beta chain: PSLF89_450.
6. dCDP <=> dCTP. ATP + dCDP <=> ADP + dCTP (R02326, EC 2.7.4.6). Catalysed by nucleoside-diphosphate kinase: PSLF89_1570.
7. New starting compound: UDP <=> dUDP. dUDP + Thioredoxin disulfide + H2O <=> Thioredoxin + UDP (R02018, EC 1.17.4.1). Catalysed by ribonucleoside-diphosphate reductase alpha chain: PSLF89_451; ribonucleoside-diphosphate reductase beta chain: PSLF89_450.
8. dUDP <=> dUTP. ATP + dUDP <=> ADP + dUTP (R02331, EC 2.7.4.6). Catalysed by nucleoside-diphosphate kinase: PSLF89_1570.

## PreQ1 biosynthesis, GTP => 7-Aminomethyl-7-deazaguanine (module M00988, complete in this genome)
1. GTP <=> Formamidopyrimidine nucleoside triphosphate. GTP + H2O <=> Formamidopyrimidine nucleoside triphosphate (R00428, EC 3.5.4.16). Catalysed by GTP cyclohydrolase IB: PSLF89_2682.
2. Formamidopyrimidine nucleoside triphosphate <=> 2,5-Diaminopyrimidine nucleoside triphosphate. Formamidopyrimidine nucleoside triphosphate + H2O <=> 2,5-Diaminopyrimidine nucleoside triphosphate + Formate (R05046, EC 3.5.4.16). Catalysed by GTP cyclohydrolase IB: PSLF89_2682.
3. 2,5-Diaminopyrimidine nucleoside triphosphate <=> 2,5-Diamino-6-(5'-triphosphoryl-3',4'-trihydroxy-2'-oxopentyl)-amino-4-oxopyrimidine (R05048, EC 3.5.4.16). Catalysed by GTP cyclohydrolase IB: PSLF89_2682.
4. 2,5-Diamino-6-(5'-triphosphoryl-3',4'-trihydroxy-2'-oxopentyl)-amino-4-oxopyrimidine <=> 7,8-Dihydroneopterin 3'-triphosphate. 7,8-Dihydroneopterin 3'-triphosphate + H2O <=> 2,5-Diamino-6-(5'-triphosphoryl-3',4'-trihydroxy-2'-oxopentyl)-amino-4-oxopyrimidine (R04639, EC 3.5.4.16). Catalysed by GTP cyclohydrolase IB: PSLF89_2682.
5. 7,8-Dihydroneopterin 3'-triphosphate <=> 6-Carboxy-5,6,7,8-tetrahydropterin. 7,8-Dihydroneopterin 3'-triphosphate + H2O <=> 6-Carboxy-5,6,7,8-tetrahydropterin + Acetaldehyde + Triphosphate (R09959, EC 4.1.2.50). Catalysed by 6-pyruvoyltetrahydropterin/6-carboxytetrahydropterin synthase: PSLF89_292.
6. 6-Carboxy-5,6,7,8-tetrahydropterin <=> 7-Carboxy-7-carbaguanine. 6-Carboxy-5,6,7,8-tetrahydropterin <=> 7-Carboxy-7-carbaguanine + Ammonia (R10002, EC 4.3.99.3). Catalysed by 7-carboxy-7-deazaguanine synthase: PSLF89_1610.
7. 7-Carboxy-7-carbaguanine <=> 7-Cyano-7-carbaguanine. 2 ATP + Ammonia + 7-Carboxy-7-carbaguanine <=> 2 AMP + 2 Diphosphate + 7-Cyano-7-carbaguanine (R09978, EC 6.3.4.20). Catalysed by 7-cyano-7-deazaguanine synthase: PSLF89_1649, PSLF89_2444.
8. 7-Cyano-7-carbaguanine <=> 7-Aminomethyl-7-carbaguanine. 7-Aminomethyl-7-carbaguanine + 2 NADP+ <=> 7-Cyano-7-carbaguanine + 2 NADPH + 2 H+ (R07605, EC 1.7.1.13). Catalysed by 7-cyano-7-deazaguanine reductase: PSLF89_2819.

## Shikimate pathway, phosphoenolpyruvate + erythrose-4P => chorismate (module M00022, complete in this genome)
1. Phosphoenolpyruvate + D-Erythrose 4-phosphate <=> 2-Dehydro-3-deoxy-D-arabino-heptonate 7-phosphate. Phosphoenolpyruvate + D-Erythrose 4-phosphate + H2O <=> 2-Dehydro-3-deoxy-D-arabino-heptonate 7-phosphate + Orthophosphate (R01826, EC 2.5.1.54). Catalysed by 3-deoxy-7-phosphoheptulonate synthase: PSLF89_109, PSLF89_2643.
2. 2-Dehydro-3-deoxy-D-arabino-heptonate 7-phosphate <=> 3-Dehydroquinate. 2-Dehydro-3-deoxy-D-arabino-heptonate 7-phosphate <=> 3-Dehydroquinate + Orthophosphate (R03083, EC 4.2.3.4). Catalysed by 3-dehydroquinate synthase: PSLF89_2638.
3. 3-Dehydroquinate <=> 3-Dehydroshikimate. 3-Dehydroquinate <=> 3-Dehydroshikimate + H2O (R03084, EC 4.2.1.10). Catalysed by 3-dehydroquinate dehydratase II: PSLF89_3183.
4. 3-Dehydroshikimate <=> Shikimate. Shikimate + NADP+ <=> 3-Dehydroshikimate + NADPH + H+ (R02413, EC 1.1.1.25). Catalysed by shikimate dehydrogenase: PSLF89_3317.
5. Shikimate <=> Shikimate 3-phosphate. ATP + Shikimate <=> ADP + Shikimate 3-phosphate (R02412, EC 2.7.1.71). Catalysed by shikimate kinase: aroK (PSLF89_152), PSLF89_2640.
6. Shikimate 3-phosphate <=> 5-O-(1-Carboxyvinyl)-3-phosphoshikimate. Phosphoenolpyruvate + Shikimate 3-phosphate <=> Orthophosphate + 5-O-(1-Carboxyvinyl)-3-phosphoshikimate (R03460, EC 2.5.1.19). Catalysed by 3-phosphoshikimate 1-carboxyvinyltransferase: PSLF89_2641.
7. 5-O-(1-Carboxyvinyl)-3-phosphoshikimate <=> Chorismate. 5-O-(1-Carboxyvinyl)-3-phosphoshikimate <=> Chorismate + Orthophosphate (R01714, EC 4.2.3.5). Catalysed by chorismate synthase: PSLF89_2639.

## UDP-MurNAc biosynthesis, Fru-6P => UDP-MurNAc (module M00995, complete in this genome)
1. D-Fructose 6-phosphate <=> D-Glucosamine 6-phosphate. L-Glutamine + D-Fructose 6-phosphate <=> L-Glutamate + D-Glucosamine 6-phosphate (R00768, EC 2.6.1.16). Catalysed by glutamine---fructose-6-phosphate transaminase (isomerizing): PSLF89_2957, PSLF89_3377.
2. D-Glucosamine 6-phosphate <=> alpha-D-Glucosamine 1-phosphate. alpha-D-Glucosamine 1-phosphate <=> D-Glucosamine 6-phosphate (R02060, EC 5.4.2.10). Catalysed by phosphoglucosamine mutase: glmM (PSLF89_3191).
3. alpha-D-Glucosamine 1-phosphate <=> N-Acetyl-alpha-D-glucosamine 1-phosphate. Acetyl-CoA + alpha-D-Glucosamine 1-phosphate <=> CoA + N-Acetyl-alpha-D-glucosamine 1-phosphate (R05332, EC 2.3.1.157). Catalysed by bifunctional UDP-N-acetylglucosamine pyrophosphorylase / glucosamine-1-phosphate N-acetyltransferase: glmU (PSLF89_3378).
4. N-Acetyl-alpha-D-glucosamine 1-phosphate <=> UDP-N-acetyl-alpha-D-glucosamine. UTP + N-Acetyl-alpha-D-glucosamine 1-phosphate <=> Diphosphate + UDP-N-acetyl-alpha-D-glucosamine (R00416, EC 2.7.7.23). Catalysed by bifunctional UDP-N-acetylglucosamine pyrophosphorylase / glucosamine-1-phosphate N-acetyltransferase: glmU.
5. UDP-N-acetyl-alpha-D-glucosamine <=> UDP-N-acetyl-3-(1-carboxyvinyl)-D-glucosamine. Phosphoenolpyruvate + UDP-N-acetyl-alpha-D-glucosamine <=> UDP-N-acetyl-3-(1-carboxyvinyl)-D-glucosamine + Orthophosphate (R00660, EC 2.5.1.7). Catalysed by UDP-N-acetylglucosamine 1-carboxyvinyltransferase: PSLF89_3083.
